AGORA2 Streptococcus lutetiensis 033: Alanine and aspartate metabolism
Organism: Streptococcus lutetiensis 033
8 reactions and 13 genes.

reaction | equation | compartment | EC | gene rule | PMID
Alanine Racemase | L-alanine <=> D-alanine | cytosol | 5.1.1.1 | g.206799.CDS.1210 | -
D-alanine--D-alanine ligase (EC 6.3.2.4) | 2 D-alanine + ATP => ADP + D-Alanyl-D-alanine + H+ + phosphate | cytosol | 6.3.2.4 | - | -
N-Acetyl-L-Aspartate Amidohydrolase | N-acetyl-L-aspartate(2-) + H2O => Acetate + L-aspartate | cytosol | 3.5.1.15 | g.206799.CDS.1205 | -
Argininosuccinate Synthase | L-aspartate + ATP + L-citrulline => AMP + N(omega)-(L-Arginino)succinate + H+ + Diphosphate | cytosol | 6.3.4.5 | g.206799.CDS.951 | -
Argininosuccinate Lyase | N(omega)-(L-Arginino)succinate <=> L-arginine + Fumarate | cytosol | 4.3.2.1 | g.206799.CDS.1080 | -
asparagine synthetase | L-aspartate + ATP + Ammonium => AMP + L-asparagine + H+ + Diphosphate | cytosol | 6.3.1.1 | g.206799.CDS.787 | -
L-Asparagine Amidohydrolase / Cyanoamino Acid Metabolism / Nitrogen Metabolism Ec:3.5.1.1 Ec:3.5.1.38 | L-asparagine + H2O => L-aspartate + Ammonium | cytosol | 3.5.1.38 | g.206799.CDS.1474 | -
Aspartate Transaminase | 2-Oxoglutarate + L-aspartate <=> L-glutamate + Oxaloacetate | cytosol | 2.6.1.1 | g.206799.CDS.1772 or g.206799.CDS.1331 or g.206799.CDS.104 or g.206799.CDS.1549 or g.206799.CDS.1445 or g.206799.CDS.364 or g.206799.CDS.204 | -

Genes: g.206799.CDS.1210, g.206799.CDS.1080, g.206799.CDS.951, g.206799.CDS.787, g.206799.CDS.1772, g.206799.CDS.1331, g.206799.CDS.104, g.206799.CDS.1549, g.206799.CDS.1445, g.206799.CDS.364, g.206799.CDS.204, g.206799.CDS.1205, g.206799.CDS.1474